One subsystem of AGORA2 Streptococcus agalactiae STIR CD 27, a genome-scale metabolic model of Streptococcus agalactiae STIR CD 27, version 2.01: 133 reactions and 43 genes.

1. 14-methyl-hexa-decanoyl-ACP[acyl-carrier-protein] transferase, EC 2.3.1.180
   14-methyl-hexa-decanoyl-ACP + CoA <-> acyl carrier protein + fa12coa,Anteiso-C17:0 CoA Anteisoheptadecanoyl-CoA  (cytosol)
   Genes: SAG0131_RS116580 or fabD

2. 2-methylbutanoyl-CoA[acyl-carrier-protein] transferase, EC 2.3.1.180
   2-methylbutanoyl-CoA(4-) + acyl carrier protein <-> 2-methylbutanoyl-ACP,2-methylbutyryl-ACP + CoA  (cytosol)
   Genes: fabD or SAG0131_RS116580

3. 12-methyl-tetra-decanoyl-ACP[acyl-carrier-protein] transferase, EC 2.3.1.180
   12-methyl-tetra-decanoyl-ACP + CoA <-> acyl carrier protein + fa4coa,Anteiso-C15:0 CoA Anteisopentadecanoyl-CoA  (cytosol)
   Genes: SAG0131_RS116580 or fabD

4. 2-methylpropionyl-CoA[acyl-carrier-protein] transferase, EC 2.3.1.180
   acyl carrier protein + isobutyryl-CoA(4-) <-> 2-methylpropionyl-ACP,isobutyryl-ACP + CoA  (cytosol)
   Genes: fabD or SAG0131_RS116580

5. 14-methyl-pentadecanoyl-ACP[acyl-carrier-protein] transferase, EC 2.3.1.180
   14-methyl-pentadecanoyl-ACP + CoA <-> acyl carrier protein + fa6coa,Iso-C16:0 CoA Isohexadecanoyl-CoA  (cytosol)
   Genes: SAG0131_RS116580 or fabD

6. 15-methyl-hexa-decanoyl-ACP[acyl-carrier-protein] transferase, EC 2.3.1.180
   15-methyl-hexa-decanoyl-ACP + CoA <-> acyl carrier protein + fa11coa, Iso-C17:0 CoA Isoheptadecanoyl-CoA  (cytosol)
   Genes: fabD or SAG0131_RS116580

7. 13-methyl-tetra-decanoyl-ACP[acyl-carrier-protein] transferase, EC 2.3.1.180
   13-methyl-tetra-decanoyl-ACP + CoA <-> acyl carrier protein + fa3coa,Iso-C15:0 CoA Isopentadecanoyl-CoA  (cytosol)
   Genes: fabD or SAG0131_RS116580

8. 12-methyl-tridecanoyl-ACP[acyl-carrier-protein] transferase, EC 2.3.1.180
   12-methyl-tridecanoyl-ACP + CoA <-> acyl carrier protein + fa1coa,Iso-C14:0 CoA Isotetradecanoyl-CoA  (cytosol)
   Genes: fabD or SAG0131_RS116580

9. 3-methylbutanoyl-CoA[acyl-carrier-protein] transferase, EC 2.3.1.180
   acyl carrier protein + Isovaleryl-CoA <-> 3-methylbutanoyl-ACP,isovaleryl-ACP + CoA  (cytosol)
   Genes: SAG0131_RS116580 or fabD

10. hexadecanoyl-ACP[acyl-carrier-protein] transferase, EC 2.3.1.180
   CoA + Palmitoyl-ACP (n-C16:0ACP) <-> acyl carrier protein + Palmitoyl-CoA (n-C16:0CoA)  (cytosol)
   Genes: fabD or SAG0131_RS116580

11. stearyl-ACP[acyl-carrier-protein] transferase, EC 2.3.1.180
   CoA + Octadecanoyl-ACP (n-C18:0ACP) <-> acyl carrier protein + Stearoyl-CoA (n-C18:0CoA)  (cytosol)
   Genes: fabD or SAG0131_RS116580

12. tetradecanoyl-ACP[acyl-carrier-protein] transferase, EC 2.3.1.180
   CoA + Myristoyl-ACP (n-C14:0ACP) <-> acyl carrier protein + Tetradecanoyl-CoA (n-C14:0CoA)  (cytosol)
   Genes: SAG0131_RS116580 or fabD

13. myristoyl-1-acylglycerol-3-phosphate O-acyltransferase, EC 2.3.1.51
   1-tetradecanoyl-sn-glycerol 3-phosphate + Tetradecanoyl-CoA (n-C14:0CoA) -> CoA + 1,2-ditetradecanoyl-sn-glycerol 3-phosphate  (cytosol)
   Genes: SAG0131_RS115780

14. CDP-diacylglycerol synthetase (n-C14:0), EC 2.7.7.41
   CTP + H+ + 1,2-ditetradecanoyl-sn-glycerol 3-phosphate -> CDP-1,2-ditetradecanoylglycerol + Diphosphate  (cytosol)
   Genes: SAG0131_RS112200 or WP_000664683.1

15. Phosphatidylglycerol synthase (n-C14:0), EC 2.7.8.5
   CDP-1,2-ditetradecanoylglycerol + Glycerol 3-phosphate -> CMP + H+ + Phosphatidylglycerophosphate (ditetradecanoyl, n-C14:0)  (cytosol)
   Genes: WP_000239224.1 or SAG0131_RS113790 or SAG0131_RS119030

16. phosphatidylglycerol phosphate phosphatase (n-C14:0), EC 3.1.3.27
   H2O + Phosphatidylglycerophosphate (ditetradecanoyl, n-C14:0) -> Phosphatidylglycerol (ditetradecanoyl, n-C14:0) + phosphate  (cytosol)
   Genes: SAG0131_RS115095

17. myristoyl-cardiolipin synthase, EC 2.7.8.-
   2 Phosphatidylglycerol (ditetradecanoyl, n-C14:0) <-> cardiolipin (tetratetradecanoyl, n-C14:0) + Glycerol  (cytosol)
   Genes: SAG0131_RS111110

18. palmitoyl-cardiolipin synthase, EC 2.7.8.-
   2 Phosphatidylglycerol (dihexadecanoyl, n-C16:0) <-> cardiolipin (tetrahexadecanoyl, n-C16:0) + Glycerol  (cytosol)
   Genes: SAG0131_RS111110

19. stearoyl-cardiolipin synthase, EC 2.7.8.-
   2 Phosphatidylglycerol (dioctadecanoyl, n-C18:0) <-> cardiolipin (tetraoctadecanoyl, n-C18:0) + Glycerol  (cytosol)
   Genes: SAG0131_RS111110

20. anteisopentadecanoyl-cardiolipin synthase, EC 2.7.8.-
   2 Phosphatidylglycerol (12-methyl-tetradecanoyl, anteiso-C15) <-> cardiolipin (12-methyl-tetradecanoyl, anteiso-C15) + Glycerol  (cytosol)
   Genes: SAG0131_RS111110

21. anteisoheptadecanoyl-cardiolipin synthase, EC 2.7.8.-
   2 Phosphatidylglycerol (14-methyl-hexadecanoyl, anteiso-C17) <-> cardiolipin (14-methyl-hexadecanoyl, anteiso-C17) + Glycerol  (cytosol)
   Genes: SAG0131_RS111110

22. isotetradecanoyl-cardiolipin synthase, EC 2.7.8.-
   2 Phosphatidylglycerol (12-methyltridecanoyl, iso-C14) <-> cardiolipin (12-methyl-tridecanoyl, iso-C14) + Glycerol  (cytosol)
   Genes: SAG0131_RS111110

23. isopentadecanoyl-cardiolipin synthase, EC 2.7.8.-
   2 Phosphatidylglycerol (13-methyltetradecanoyl, iso-C15) <-> cardiolipin (13-methyl-tetradecanoyl, iso-C15) + Glycerol  (cytosol)
   Genes: SAG0131_RS111110

24. isohexadecanoyl-cardiolipin synthase, EC 2.7.8.-
   2 Phosphatidylglycerol (14-methylpentadecanoyl, iso-C16) <-> cardiolipin (14-methyl-pentadecanoyl, iso-C16) + Glycerol  (cytosol)
   Genes: SAG0131_RS111110

25. isoheptadecanoyl-cardiolipin synthase, EC 2.7.8.-
   2 Phosphatidylglycerol (15-methyl-hexadecanoyl, iso-C17) <-> cardiolipin (15-methyl-hexadecanoyl, iso-C17) + Glycerol  (cytosol)
   Genes: SAG0131_RS111110

26. Glycerol dehydrogenase, EC 1.1.1.6
   Glycerol + NAD+ -> glycerone + H+ + NADH  (cytosol)
   Genes: (QOR44_RS09470 or SAG0131_RS115165 or SAG0131_RS114575 or QOR44_RS01865) or (QOR44_RS01865 or SAG0131_RS114575 or SAG0131_RS115165 or QOR44_RS09470)

27. Glycerol Kinase, EC 2.7.1.30
   ATP + Glycerol -> ADP + Glycerol 3-phosphate + H+  (cytosol)
   Genes: glpK or SAG0131_RS118040

28. glycerol-3-phosphate acyltransferase (C12:0), EC 2.3.1.15
   Dodecanoyl-ACP (n-C12:0ACP) + Glycerol 3-phosphate -> 1-acyl-sn-glycerol 3-phosphate(2-) + acyl carrier protein  (cytosol)
   Genes: WP_001021317.1 or (SAG0131_RS114105 and SAG0131_RS116985)

29. 1-tetradecanoyl-sn-glycerol 3-phosphate O-acyltransferase (n-C12:0), EC 2.3.1.51
   1-acyl-sn-glycerol 3-phosphate(2-) + Dodecanoyl-ACP (n-C12:0ACP) -> acyl carrier protein + 1,2-didodecanoyl-sn-glycerol 3-phosphate  (cytosol)
   Genes: SAG0131_RS115780

30. CDP-diacylglycerol synthetase (n-C12:0), EC 2.7.7.41
   CTP + H+ + 1,2-didodecanoyl-sn-glycerol 3-phosphate -> CDP-1,2-didodecanoylglycerol + Diphosphate  (cytosol)
   Genes: WP_000664683.1 or SAG0131_RS112200

31. Phosphatidylglycerol synthase (n-C12:0), EC 2.7.8.5
   CDP-1,2-didodecanoylglycerol + Glycerol 3-phosphate -> CMP + H+ + Phosphatidylglycerophosphate (didodecanoyl, n-C12:0)  (cytosol)
   Genes: SAG0131_RS119030 or WP_000239224.1 or SAG0131_RS113790

32. phosphatidylglycerol phosphate phosphatase (n-C14:0), EC 3.1.3.27
   H2O + Phosphatidylglycerophosphate (didodecanoyl, n-C12:0) -> Phosphatidylglycerol (didodecanoyl, n-C12:0) + phosphate  (cytosol)
   Genes: SAG0131_RS115095

33. glycerol-3-phosphate acyltransferase (C14:0), EC 2.3.1.15
   Glycerol 3-phosphate + Myristoyl-ACP (n-C14:0ACP) -> 1-tetradecanoyl-sn-glycerol 3-phosphate + acyl carrier protein  (cytosol)
   Genes: WP_001021317.1 or (SAG0131_RS114105 and SAG0131_RS116985)

34. 1-tetradecanoyl-sn-glycerol 3-phosphate O-acyltransferase (n-C14:0), EC 2.3.1.51
   1-tetradecanoyl-sn-glycerol 3-phosphate + Myristoyl-ACP (n-C14:0ACP) -> acyl carrier protein + 1,2-ditetradecanoyl-sn-glycerol 3-phosphate  (cytosol)
   Genes: SAG0131_RS115780

35. glycerol-3-phosphate acyltransferase (C14:1), EC 2.3.1.15
   Glycerol 3-phosphate + cis-tetradec-7-enoyl-[acyl-carrier protein] (n-C14:1) -> 1-tetradec-7-enoyl-sn-glycerol 3-phosphate + acyl carrier protein  (cytosol)
   Genes: WP_001021317.1 or (SAG0131_RS116985 and SAG0131_RS114105)

36. 1-tetradec-7-enoyl-sn-glycerol 3-phosphate O-acyltransferase (n-C14:1), EC 2.3.1.51
   1-tetradec-7-enoyl-sn-glycerol 3-phosphate + cis-tetradec-7-enoyl-[acyl-carrier protein] (n-C14:1) -> acyl carrier protein + 1,2-ditetradec-7-enoyl-sn-glycerol 3-phosphate  (cytosol)
   Genes: SAG0131_RS115780

37. CDP-diacylglycerol synthetase (n-C14:1), EC 2.7.7.41
   CTP + H+ + 1,2-ditetradec-7-enoyl-sn-glycerol 3-phosphate -> CDP-1,2-ditetradec-7-enoylglycerol + Diphosphate  (cytosol)
   Genes: SAG0131_RS112200 or WP_000664683.1

38. Phosphatidylglycerol synthase (n-C14:1), EC 2.7.8.5
   CDP-1,2-ditetradec-7-enoylglycerol + Glycerol 3-phosphate -> CMP + H+ + Phosphatidylglycerophosphate (ditetradec-7-enoyl, n-C14:1)  (cytosol)
   Genes: SAG0131_RS119030 or WP_000239224.1 or SAG0131_RS113790

39. phosphatidylglycerol phosphate phosphatase (n-C14:1), EC 3.1.3.27
   H2O + Phosphatidylglycerophosphate (ditetradec-7-enoyl, n-C14:1) -> Phosphatidylglycerol (ditetradec-7-enoyl, n-C14:1) + phosphate  (cytosol)
   Genes: SAG0131_RS115095

40. glycerol-3-phosphate acyltransferase (C16:0), EC 2.3.1.15
   Glycerol 3-phosphate + Palmitoyl-ACP (n-C16:0ACP) -> 1-hexadecanoyl-sn-glycerol 3-phosphate + acyl carrier protein  (cytosol)
   Genes: WP_001021317.1 or (SAG0131_RS114105 and SAG0131_RS116985)

41. palmitoyl-1-acylglycerol-3-phosphate O-acyltransferase, EC 2.3.1.51
   1-hexadecanoyl-sn-glycerol 3-phosphate + Palmitoyl-CoA (n-C16:0CoA) -> CoA + 1,2-dihexadecanoyl-sn-glycerol 3-phosphate  (cytosol)
   Genes: SAG0131_RS115780

42. CDP-diacylglycerol synthetase (n-C16:0), EC 2.7.7.41
   CTP + H+ + 1,2-dihexadecanoyl-sn-glycerol 3-phosphate -> CDP-1,2-dihexadecanoylglycerol + Diphosphate  (cytosol)
   Genes: WP_000664683.1 or SAG0131_RS112200

43. Phosphatidylglycerol synthase (n-C16:0), EC 2.7.8.5
   CDP-1,2-dihexadecanoylglycerol + Glycerol 3-phosphate -> CMP + H+ + Phosphatidylglycerophosphate (dihexadecanoyl, n-C16:0)  (cytosol)
   Genes: SAG0131_RS113790 or WP_000239224.1 or SAG0131_RS119030

44. phosphatidylglycerol phosphate phosphatase (n-C16:0), EC 3.1.3.27
   H2O + Phosphatidylglycerophosphate (dihexadecanoyl, n-C16:0) -> Phosphatidylglycerol (dihexadecanoyl, n-C16:0) + phosphate  (cytosol)
   Genes: SAG0131_RS115095

45. 1-hexadecanoyl-sn-glycerol 3-phosphate O-acyltransferase (n-C16:0), EC 2.3.1.51
   1-hexadecanoyl-sn-glycerol 3-phosphate + Palmitoyl-ACP (n-C16:0ACP) -> acyl carrier protein + 1,2-dihexadecanoyl-sn-glycerol 3-phosphate  (cytosol)
   Genes: SAG0131_RS115780

46. glycerol-3-phosphate acyltransferase (C16:1), EC 2.3.1.15
   Glycerol 3-phosphate + cis-hexadec-9-enoyl-[acyl-carrier protein] (n-C16:1) -> 1-hexadec-9-enoyl-sn-glycerol 3-phosphate + acyl carrier protein  (cytosol)
   Genes: WP_001021317.1 or (SAG0131_RS114105 and SAG0131_RS116985)

47. 1-hexadec-7-enoyl-sn-glycerol 3-phosphate O-acyltransferase (n-C16:1), EC 2.3.1.51
   1-hexadec-9-enoyl-sn-glycerol 3-phosphate + cis-hexadec-9-enoyl-[acyl-carrier protein] (n-C16:1) -> acyl carrier protein + 1,2-dihexadec-9-enoyl-sn-glycerol 3-phosphate  (cytosol)
   Genes: SAG0131_RS115780

48. CDP-diacylglycerol synthetase (n-C16:1), EC 2.7.7.41
   CTP + H+ + 1,2-dihexadec-9-enoyl-sn-glycerol 3-phosphate -> CDP-1,2-dihexadec-9-enoylglycerol + Diphosphate  (cytosol)
   Genes: SAG0131_RS112200 or WP_000664683.1

49. Phosphatidylglycerol synthase (n-C16:1), EC 2.7.8.5
   CDP-1,2-dihexadec-9-enoylglycerol + Glycerol 3-phosphate -> CMP + H+ + Phosphatidylglycerophosphate (dihexadec-9-enoyl, n-C16:1)  (cytosol)
   Genes: SAG0131_RS119030 or WP_000239224.1 or SAG0131_RS113790

50. phosphatidylglycerol phosphate phosphatase (n-C16:1), EC 3.1.3.27
   H2O + Phosphatidylglycerophosphate (dihexadec-9-enoyl, n-C16:1) -> Phosphatidylglycerol (dihexadec-9-enoyl, n-C16:1) + phosphate  (cytosol)
   Genes: SAG0131_RS115095

51. glycerol-3-phosphate acyltransferase (C18:0), EC 2.3.1.15
   Glycerol 3-phosphate + Octadecanoyl-ACP (n-C18:0ACP) -> 1-octadecanoyl-sn-glycerol 3-phosphate + acyl carrier protein  (cytosol)
   Genes: WP_001021317.1 or (SAG0131_RS114105 and SAG0131_RS116985)

52. stearoyl-1-acylglycerol-3-phosphate O-acyltransferase, EC 2.3.1.51
   1-octadecanoyl-sn-glycerol 3-phosphate + Stearoyl-CoA (n-C18:0CoA) -> CoA + 1,2-dioctadecanoyl-sn-glycerol 3-phosphate  (cytosol)
   Genes: SAG0131_RS115780

53. CDP-diacylglycerol synthetase (n-C18:0), EC 2.7.7.41
   CTP + H+ + 1,2-dioctadecanoyl-sn-glycerol 3-phosphate -> CDP-1,2-dioctadecanoylglycerol + Diphosphate  (cytosol)
   Genes: WP_000664683.1 or SAG0131_RS112200

54. Phosphatidylglycerol synthase (n-C18:0), EC 2.7.8.5
   CDP-1,2-dioctadecanoylglycerol + Glycerol 3-phosphate -> CMP + H+ + Phosphatidylglycerophosphate (dioctadecanoyl, n-C18:0)  (cytosol)
   Genes: SAG0131_RS119030 or SAG0131_RS113790 or WP_000239224.1

55. phosphatidylglycerol phosphate phosphatase (n-C18:0), EC 3.1.3.27
   H2O + Phosphatidylglycerophosphate (dioctadecanoyl, n-C18:0) -> Phosphatidylglycerol (dioctadecanoyl, n-C18:0) + phosphate  (cytosol)
   Genes: SAG0131_RS115095

56. Phosphatidylserine syntase (n-C18:0), EC 2.7.8.8
   CDP-1,2-dioctadecanoylglycerol + L-serine -> CMP + H+ + phosphatidylserine (dioctadecanoyl, n-C18:0)  (cytosol)

57. Phosphatidylserine decarboxylase (n-C18:0), EC 4.1.1.65
   H+ + phosphatidylserine (dioctadecanoyl, n-C18:0) -> CO2 + phosphatidylethanolamine (dioctadecanoyl, n-C18:0)  (cytosol)

58. Phosphatidate phosphatase (n-C18:0), EC 3.1.3.4
   H2O + 1,2-dioctadecanoyl-sn-glycerol 3-phosphate -> 1,2-Diacyl-sn-glycerol (dioctadecanoyl, n-C18:0) + phosphate  (cytosol)

59. diacylglycerol kinase (n-C18:0), EC 2.7.1.107
   1,2-Diacyl-sn-glycerol (dioctadecanoyl, n-C18:0) + ATP -> ADP + H+ + 1,2-dioctadecanoyl-sn-glycerol 3-phosphate  (cytosol)
   Genes: WP_000744293.1 or WP_000177414.1 or WP_000833762.1 or SAG0131_RS119325

60. 1-octadecanoyl-sn-glycerol 3-phosphate O-acyltransferase (n-C18:0), EC 2.3.1.51
   1-octadecanoyl-sn-glycerol 3-phosphate + Octadecanoyl-ACP (n-C18:0ACP) -> acyl carrier protein + 1,2-dioctadecanoyl-sn-glycerol 3-phosphate  (cytosol)
   Genes: SAG0131_RS115780

61. glycerol-3-phosphate acyltransferase (C18:1), EC 2.3.1.15
   Glycerol 3-phosphate + cis-octadec-11-enoyl-[acyl-carrier protein] (n-C18:1) -> 1-octadec-11-enoyl-sn-glycerol 3-phosphate + acyl carrier protein  (cytosol)
   Genes: WP_001021317.1 or (SAG0131_RS116985 and SAG0131_RS114105)

62. 1-octadec-7-enoyl-sn-glycerol 3-phosphate O-acyltransferase (n-C18:1), EC 2.3.1.51
   1-octadec-11-enoyl-sn-glycerol 3-phosphate + cis-octadec-11-enoyl-[acyl-carrier protein] (n-C18:1) -> acyl carrier protein + 1,2-dioctadec-11-enoyl-sn-glycerol 3-phosphate  (cytosol)
   Genes: SAG0131_RS115780

63. CDP-diacylglycerol synthetase (n-C18:1), EC 2.7.7.41
   CTP + H+ + 1,2-dioctadec-11-enoyl-sn-glycerol 3-phosphate -> CDP-1,2-dioctadec-11-enoylglycerol + Diphosphate  (cytosol)
   Genes: WP_000664683.1 or SAG0131_RS112200

64. Phosphatidylglycerol synthase (n-C18:1), EC 2.7.8.5
   CDP-1,2-dioctadec-11-enoylglycerol + Glycerol 3-phosphate -> CMP + H+ + Phosphatidylglycerophosphate (dioctadec-11-enoyl, n-C18:1)  (cytosol)
   Genes: SAG0131_RS113790 or WP_000239224.1 or SAG0131_RS119030

65. phosphatidylglycerol phosphate phosphatase (n-C18:1), EC 3.1.3.27
   H2O + Phosphatidylglycerophosphate (dioctadec-11-enoyl, n-C18:1) -> Phosphatidylglycerol (dioctadec-11-enoyl, n-C18:1) + phosphate  (cytosol)
   Genes: SAG0131_RS115095

66. anteisopentadecanoyl-glycerol-3-phosphate O-acyltransferase, EC 2.3.1.15
   fa4coa,Anteiso-C15:0 CoA Anteisopentadecanoyl-CoA + Glycerol 3-phosphate + H+ -> 1-anteisopentadecanoyl-sn-glycerol 3-phosphate (12-methyl-tetradecanoyl, anteiso-C15) + CoA  (cytosol)
   Genes: WP_001021317.1 or (SAG0131_RS116985 and SAG0131_RS114105)

67. anteisopentadecanoyl-1-acylglycerol-3-phosphate O-acyltransferase, EC 2.3.1.51
   1-anteisopentadecanoyl-sn-glycerol 3-phosphate (12-methyl-tetradecanoyl, anteiso-C15) + fa4coa,Anteiso-C15:0 CoA Anteisopentadecanoyl-CoA -> CoA + H+ + 1,2-dianteisopentadecanoyl-sn-glycerol 3-phosphate (12-methyl-tetradecanoyl, anteiso-C15)  (cytosol)
   Genes: SAG0131_RS115780

68. anteisopentadecanoyl-phosphatidate cytidylyltransferase, EC 2.7.7.41
   CTP + H+ + 1,2-dianteisopentadecanoyl-sn-glycerol 3-phosphate (12-methyl-tetradecanoyl, anteiso-C15) -> CDP-1,2-dianteisopentadecanoylglycerol (12-methyl-tetradecanoyl, anteiso-C15) + Diphosphate  (cytosol)
   Genes: WP_000664683.1 or SAG0131_RS112200

69. anteisopentadecanoyl-CDPdiacylglycerolsn-glycerol-3-phosphate 3-phosphatidyltransferase, EC 2.7.8.5
   CDP-1,2-dianteisopentadecanoylglycerol (12-methyl-tetradecanoyl, anteiso-C15) + Glycerol 3-phosphate -> CMP + H+ + Phosphatidylglycerophosphate (12-methyl-tetradecanoyl, anteiso-C15)  (cytosol)
   Genes: SAG0131_RS119030 or SAG0131_RS113790 or WP_000239224.1

70. anteisopentadecanoyl-Phosphatidylglycerophosphate phosphohydrolase, EC 3.1.3.27
   H2O + Phosphatidylglycerophosphate (12-methyl-tetradecanoyl, anteiso-C15) -> Phosphatidylglycerol (12-methyl-tetradecanoyl, anteiso-C15) + phosphate  (cytosol)
   Genes: SAG0131_RS115095

71. anteisoheptadecanoyl-glycerol-3-phosphate O-acyltransferase, EC 2.3.1.15
   fa12coa,Anteiso-C17:0 CoA Anteisoheptadecanoyl-CoA + Glycerol 3-phosphate -> 1-anteisoheptadecanoyl-sn-glycerol 3-phosphate (14-methyl-hexadecanoyl, anteiso-C17) + CoA  (cytosol)
   Genes: WP_001021317.1 or (SAG0131_RS116985 and SAG0131_RS114105)

72. anteisoheptadecanoyl-1-acylglycerol-3-phosphate O-acyltransferase, EC 2.3.1.51
   1-anteisoheptadecanoyl-sn-glycerol 3-phosphate (14-methyl-hexadecanoyl, anteiso-C17) + fa12coa,Anteiso-C17:0 CoA Anteisoheptadecanoyl-CoA -> CoA + 1,2-dianteisoheptadecanoyl-sn-glycerol 3-phosphate (14-methyl-hexadecanoyl, anteiso-C17)  (cytosol)
   Genes: SAG0131_RS115780

73. anteisoheptadecanoyl-phosphatidate cytidylyltransferase, EC 2.7.7.41
   CTP + H+ + 1,2-dianteisoheptadecanoyl-sn-glycerol 3-phosphate (14-methyl-hexadecanoyl, anteiso-C17) -> CDP-1,2-dianteisoheptadecanoylglycerol (14-methyl-hexadecanoyl, anteiso-C17) + Diphosphate  (cytosol)
   Genes: SAG0131_RS112200 or WP_000664683.1

74. anteisoheptadecanoyl-CDPdiacylglycerolsn-glycerol-3-phosphate 3-phosphatidyltransferase, EC 2.7.8.5
   CDP-1,2-dianteisoheptadecanoylglycerol (14-methyl-hexadecanoyl, anteiso-C17) + Glycerol 3-phosphate -> CMP + H+ + Phosphatidylglycerophosphate (14-methyl-hexadecanoyl, anteiso-C17)  (cytosol)
   Genes: SAG0131_RS119030 or SAG0131_RS113790 or WP_000239224.1

75. anteisoheptadecanoyl-Phosphatidylglycerophosphate phosphohydrolase, EC 3.1.3.27
   H2O + Phosphatidylglycerophosphate (14-methyl-hexadecanoyl, anteiso-C17) -> Phosphatidylglycerol (14-methyl-hexadecanoyl, anteiso-C17) + phosphate  (cytosol)
   Genes: SAG0131_RS115095

76. anteisoheptadecanoyl-CDPdiacylglycerol-serine O-phosphatidyltransferase, EC 2.7.8.8
   CDP-1,2-dianteisoheptadecanoylglycerol (14-methyl-hexadecanoyl, anteiso-C17) + L-serine -> CMP + H+ + Phosphatidylserine (14-methyl-hexadecanoyl, anteiso-C17)  (cytosol)

77. anteisoheptadecanoyl-phosphatidylserine decarboxylase, EC 4.1.1.65
   H+ + Phosphatidylserine (14-methyl-hexadecanoyl, anteiso-C17) -> CO2 + Phosphatidylethanolamine (14-methyl-hexadecanoyl, anteiso-C17)  (cytosol)

78. anteisoheptadecanoyl-phosphatidic acid phosphatase, EC 3.1.3.4
   H2O + 1,2-dianteisoheptadecanoyl-sn-glycerol 3-phosphate (14-methyl-hexadecanoyl, anteiso-C17) -> 1,2-Dianteisoheptadecanoyl-sn-glycerol + phosphate  (cytosol)

79. anteisoheptadecanoyl-UDP-glucosyltransferase (monoglucosyl)
   1,2-Dianteisoheptadecanoyl-sn-glycerol + UDPglucose <-> H+ + Monoglucosyl-1,2 dianteisoheptadecanoylglycerol + UDP  (cytosol)

80. anteisoheptadecanoyl-UDP-glucosyltransferase (diglucosyl)
   Monoglucosyl-1,2 dianteisoheptadecanoylglycerol + UDPglucose <-> Diglucosyl-1,2 dianteisoheptadecanoylglycerol + H+ + UDP  (cytosol)

81. anteisoheptadecanoyl-Diacylglycerol kinase, EC 2.7.1.107
   1,2-Dianteisoheptadecanoyl-sn-glycerol + ATP -> ADP + H+ + 1,2-dianteisoheptadecanoyl-sn-glycerol 3-phosphate (14-methyl-hexadecanoyl, anteiso-C17)  (cytosol)
   Genes: WP_000833762.1 or WP_000177414.1 or WP_000744293.1 or SAG0131_RS119325

82. isotetradecanoyl-glycerol-3-phosphate O-acyltransferase, EC 2.3.1.15
   Glycerol 3-phosphate + H+ + fa1coa,Iso-C14:0 CoA Isotetradecanoyl-CoA -> 1-isotetradecanoyl-sn-glycerol 3-phosphate (12-methyl-tridecanoyl, iso-C14) + CoA  (cytosol)
   Genes: WP_001021317.1 or (SAG0131_RS114105 and SAG0131_RS116985)

83. isotetradecanoyl-1-acylglycerol-3-phosphate O-acyltransferase, EC 2.3.1.51
   1-isotetradecanoyl-sn-glycerol 3-phosphate (12-methyl-tridecanoyl, iso-C14) + fa1coa,Iso-C14:0 CoA Isotetradecanoyl-CoA -> CoA + H+ + 1,2-diisotetradecanoyl-sn-glycerol 3-phosphate (12-methyl-tridecanoyl, iso-C14)  (cytosol)
   Genes: SAG0131_RS115780

84. isotetradecanoyl-phosphatidate cytidylyltransferase, EC 2.7.7.41
   CTP + H+ + 1,2-diisotetradecanoyl-sn-glycerol 3-phosphate (12-methyl-tridecanoyl, iso-C14) -> CDP-1,2-diisotetradecanoylglycerol (12-methyl-tridecanoyl, iso-C14) + Diphosphate  (cytosol)
   Genes: SAG0131_RS112200 or WP_000664683.1

85. isotetradecanoyl-CDPdiacylglycerolsn-glycerol-3-phosphate 3-phosphatidyltransferase, EC 2.7.8.5
   CDP-1,2-diisotetradecanoylglycerol (12-methyl-tridecanoyl, iso-C14) + Glycerol 3-phosphate -> CMP + H+ + Phosphatidylglycerophosphate (12-methyltridecanoyl, iso-C14)  (cytosol)
   Genes: SAG0131_RS119030 or WP_000239224.1 or SAG0131_RS113790

86. isotetradecanoyl-Phosphatidylglycerophosphate phosphohydrolase, EC 3.1.3.27
   H2O + Phosphatidylglycerophosphate (12-methyltridecanoyl, iso-C14) -> Phosphatidylglycerol (12-methyltridecanoyl, iso-C14) + phosphate  (cytosol)
   Genes: SAG0131_RS115095

87. isopentadecanoyl-glycerol-3-phosphate O-acyltransferase, EC 2.3.1.15
   Glycerol 3-phosphate + H+ + fa3coa,Iso-C15:0 CoA Isopentadecanoyl-CoA -> 1-isopentadecanoyl-sn-glycerol 3-phosphate (13-methyl-tetradecanoyl, iso-C15) + CoA  (cytosol)
   Genes: WP_001021317.1 or (SAG0131_RS116985 and SAG0131_RS114105)

88. isopentadecanoyl-1-acylglycerol-3-phosphate O-acyltransferase, EC 2.3.1.51
   1-isopentadecanoyl-sn-glycerol 3-phosphate (13-methyl-tetradecanoyl, iso-C15) + fa3coa,Iso-C15:0 CoA Isopentadecanoyl-CoA -> CoA + H+ + 1,2-diisopentadecanoyl-sn-glycerol 3-phosphate (13-methyl-tetradecanoyl, iso-C15)  (cytosol)
   Genes: SAG0131_RS115780

89. isopentadecanoyl-phosphatidate cytidylyltransferase, EC 2.7.7.41
   CTP + H+ + 1,2-diisopentadecanoyl-sn-glycerol 3-phosphate (13-methyl-tetradecanoyl, iso-C15) -> CDP-1,2-diisopentadecanoylglycerol (13-methyl-tetradecanoyl, iso-C15) + Diphosphate  (cytosol)
   Genes: WP_000664683.1 or SAG0131_RS112200

90. isopentadecanoyl-CDPdiacylglycerolsn-glycerol-3-phosphate 3-phosphatidyltransferase, EC 2.7.8.5
   CDP-1,2-diisopentadecanoylglycerol (13-methyl-tetradecanoyl, iso-C15) + Glycerol 3-phosphate -> CMP + H+ + Phosphatidylglycerophosphate (13-methyltetradecanoyl, iso-C15)  (cytosol)
   Genes: WP_000239224.1 or SAG0131_RS113790 or SAG0131_RS119030

91. isopentadecanoyl-Phosphatidylglycerophosphate phosphohydrolase, EC 3.1.3.27
   H2O + Phosphatidylglycerophosphate (13-methyltetradecanoyl, iso-C15) -> Phosphatidylglycerol (13-methyltetradecanoyl, iso-C15) + phosphate  (cytosol)
   Genes: SAG0131_RS115095

92. isohexadecanoyl-glycerol-3-phosphate O-acyltransferase, EC 2.3.1.15
   Glycerol 3-phosphate + H+ + fa6coa,Iso-C16:0 CoA Isohexadecanoyl-CoA -> 1-isohexadecanoyl-sn-glycerol 3-phosphate (14-methyl-pentadecanoyl, iso-C16) + CoA  (cytosol)
   Genes: WP_001021317.1 or (SAG0131_RS116985 and SAG0131_RS114105)

93. isohexadecanoyl-1-acylglycerol-3-phosphate O-acyltransferase, EC 2.3.1.51
   1-isohexadecanoyl-sn-glycerol 3-phosphate (14-methyl-pentadecanoyl, iso-C16) + fa6coa,Iso-C16:0 CoA Isohexadecanoyl-CoA -> CoA + H+ + 1,2-diisohexadecanoyl-sn-glycerol 3-phosphate (14-methyl-pentadecanoyl, iso-C16)  (cytosol)
   Genes: SAG0131_RS115780

94. isohexadecanoyl-phosphatidate cytidylyltransferase, EC 2.7.7.41
   CTP + H+ + 1,2-diisohexadecanoyl-sn-glycerol 3-phosphate (14-methyl-pentadecanoyl, iso-C16) -> CDP-1,2-diisohexadecanoylglycerol (14-methyl-pentadecanoyl, iso-C16) + Diphosphate  (cytosol)
   Genes: WP_000664683.1 or SAG0131_RS112200

95. isohexadecanoyl-CDPdiacylglycerolsn-glycerol-3-phosphate 3-phosphatidyltransferase, EC 2.7.8.5
   CDP-1,2-diisohexadecanoylglycerol (14-methyl-pentadecanoyl, iso-C16) + Glycerol 3-phosphate -> CMP + H+ + Phosphatidylglycerophosphate (14-methylpentadecanoyl, iso-C16)  (cytosol)
   Genes: SAG0131_RS113790 or WP_000239224.1 or SAG0131_RS119030

96. isohexadecanoyl-Phosphatidylglycerophosphate phosphohydrolase, EC 3.1.3.27
   H2O + Phosphatidylglycerophosphate (14-methylpentadecanoyl, iso-C16) -> Phosphatidylglycerol (14-methylpentadecanoyl, iso-C16) + phosphate  (cytosol)
   Genes: SAG0131_RS115095

97. isoheptadecanoyl-glycerol-3-phosphate O-acyltransferase, EC 2.3.1.15
   Glycerol 3-phosphate + fa11coa, Iso-C17:0 CoA Isoheptadecanoyl-CoA -> 1-isoheptadecanoyl-sn-glycerol 3-phosphate (15-methyl-hexadecanoyl, iso-C17) + CoA  (cytosol)
   Genes: WP_001021317.1 or (SAG0131_RS114105 and SAG0131_RS116985)

98. isoheptadecanoyl-1-acylglycerol-3-phosphate O-acyltransferase, EC 2.3.1.51
   1-isoheptadecanoyl-sn-glycerol 3-phosphate (15-methyl-hexadecanoyl, iso-C17) + fa11coa, Iso-C17:0 CoA Isoheptadecanoyl-CoA -> CoA + 1,2-diisoheptadecanoyl-sn-glycerol 3-phosphate (15-methyl-hexadecanoyl, iso-C17)  (cytosol)
   Genes: SAG0131_RS115780

99. isoheptadecanoyl-phosphatidate cytidylyltransferase, EC 2.7.7.41
   CTP + H+ + 1,2-diisoheptadecanoyl-sn-glycerol 3-phosphate (15-methyl-hexadecanoyl, iso-C17) -> CDP-1,2-diisoheptadecanoylglycerol (15-methyl-hexadecanoyl, iso-C17) + Diphosphate  (cytosol)
   Genes: WP_000664683.1 or SAG0131_RS112200

100. isoheptadecanoyl-CDPdiacylglycerolsn-glycerol-3-phosphate 3-phosphatidyltransferase, EC 2.7.8.5
   CDP-1,2-diisoheptadecanoylglycerol (15-methyl-hexadecanoyl, iso-C17) + Glycerol 3-phosphate -> CMP + H+ + Phosphatidylglycerophosphate (15-methyl-hexadecanoyl, iso-C17)  (cytosol)
   Genes: SAG0131_RS119030 or SAG0131_RS113790 or WP_000239224.1

101. isoheptadecanoyl-Phosphatidylglycerophosphate phosphohydrolase, EC 3.1.3.27
   H2O + Phosphatidylglycerophosphate (15-methyl-hexadecanoyl, iso-C17) -> Phosphatidylglycerol (15-methyl-hexadecanoyl, iso-C17) + phosphate  (cytosol)
   Genes: SAG0131_RS115095

102. isoheptadecanoyl-CDPdiacylglycerol-serine O-phosphatidyltransferase, EC 2.7.8.8
   CDP-1,2-diisoheptadecanoylglycerol (15-methyl-hexadecanoyl, iso-C17) + L-serine -> CMP + H+ + Phosphatidylserine (15-methyl-hexadecanoyl, iso-C17)  (cytosol)

103. isoheptadecanoyl-phosphatidylserine decarboxylase, EC 4.1.1.65
   H+ + Phosphatidylserine (15-methyl-hexadecanoyl, iso-C17) -> CO2 + Phosphatidylethanolamine (15-methyl-hexadecanoyl, iso-C17)  (cytosol)

104. isoheptadecanoyl-phosphatidic acid phosphatase, EC 3.1.3.4
   H2O + 1,2-diisoheptadecanoyl-sn-glycerol 3-phosphate (15-methyl-hexadecanoyl, iso-C17) -> 1,2-Diisoheptadecanoyl-sn-glycerol + phosphate  (cytosol)

105. isoheptadecanoyl-Diacylglycerol kinase, EC 2.7.1.107
   1,2-Diisoheptadecanoyl-sn-glycerol + ATP -> ADP + H+ + 1,2-diisoheptadecanoyl-sn-glycerol 3-phosphate (15-methyl-hexadecanoyl, iso-C17)  (cytosol)
   Genes: WP_000177414.1 or WP_000744293.1 or WP_000833762.1 or SAG0131_RS119325

106. glycerol-3-phosphate cytidylyltransferase, EC 2.7.7.39
   CTP + Glycerol 3-phosphate + H+ -> CDPglycerol + Diphosphate  (cytosol)

107. Glycerol-3-Phosphate Dehydrogenase (NAD), EC 1.1.1.94
   Glycerol 3-phosphate + NAD+ <-> Dihydroxyacetone phosphate + H+ + NADH  (cytosol)
   Genes: SAG0131_RS116510 or SAG0131_RS116510

108. Alkaline Phosphatase, EC 3.1.3.1
   Dihydroxyacetone phosphate + H2O -> glycerone + phosphate  (cytosol)
   Genes: QOR44_RS06790

109. glycerol-3-phosphate dehydrogenase (NADP), EC 1.1.1.94
   Glycerol 3-phosphate + NADP+ -> Dihydroxyacetone phosphate + H+ + NADPH  (cytosol)
   Genes: SAG0131_RS116510 or SAG0131_RS116510

110. glycerol-3-phosphate dehydrogenase (ubiquinone-8), EC 1.1.99.5
   Glycerol 3-phosphate + Ubiquinone-8 -> Dihydroxyacetone phosphate + Ubiquinol-8  (cytosol)
   Genes: WP_000166104.1

111. glycerol 3 phosphate dehydrogenase FAD, EC 1.1.5.3
   FAD + Glycerol 3-phosphate -> Dihydroxyacetone phosphate + FADH2  (cytosol)
   Genes: WP_000166104.1

112. glycerol 3 phosphate oxidase, EC 1.1.3.21
   Glycerol 3-phosphate + O2 -> Dihydroxyacetone phosphate + Hydrogen peroxide  (cytosol)
   Genes: glpO or SAG0131_RS118045

113. CTP:D-fructose-6-phosphate 1-phosphotransferase
   CTP + D-Fructose 6-phosphate <-> CDP + D-Fructose 1,6-bisphosphate + H+  (cytosol)
   Genes: SAG0131_RS112070

114. diacylglycerol kinase (n-C12:0), EC 2.7.1.107
   1,2-Diacyl-sn-glycerol (didodecanoyl, n-C12:0) + ATP -> ADP + H+ + 1,2-didodecanoyl-sn-glycerol 3-phosphate  (cytosol)
   Genes: SAG0131_RS119325 or WP_000833762.1 or WP_000177414.1 or WP_000744293.1

115. diacylglycerol kinase (n-C14:0), EC 2.7.1.107
   1,2-Diacyl-sn-glycerol (ditetradecanoyl, n-C14:0) + ATP -> ADP + H+ + 1,2-ditetradecanoyl-sn-glycerol 3-phosphate  (cytosol)
   Genes: SAG0131_RS119325 or WP_000177414.1 or WP_000744293.1 or WP_000833762.1

116. diacylglycerol kinase (n-C14:1), EC 2.7.1.107
   1,2-Diacyl-sn-glycerol (ditetradec-7-enoyl, n-C14:1) + ATP -> ADP + H+ + 1,2-ditetradec-7-enoyl-sn-glycerol 3-phosphate  (cytosol)
   Genes: SAG0131_RS119325 or WP_000833762.1 or WP_000744293.1 or WP_000177414.1

117. diacylglycerol kinase (n-C16:0), EC 2.7.1.107
   1,2-Diacyl-sn-glycerol (dihexadecanoyl, n-C16:0) + ATP -> ADP + H+ + 1,2-dihexadecanoyl-sn-glycerol 3-phosphate  (cytosol)
   Genes: WP_000833762.1 or WP_000744293.1 or WP_000177414.1 or SAG0131_RS119325

118. diacylglycerol kinase (n-C16:1), EC 2.7.1.107
   1,2-Diacyl-sn-glycerol (dihexadec-9-enoyl, n-C16:1) + ATP -> ADP + H+ + 1,2-dihexadec-9-enoyl-sn-glycerol 3-phosphate  (cytosol)
   Genes: WP_000177414.1 or WP_000744293.1 or WP_000833762.1 or SAG0131_RS119325

119. diacylglycerol kinase (n-C18:1), EC 2.7.1.107
   1,2-Diacyl-sn-glycerol (dioctadec-11-enoyl, n-C18:1) + ATP -> ADP + H+ + 1,2-dioctadec-11-enoyl-sn-glycerol 3-phosphate  (cytosol)
   Genes: WP_000833762.1 or WP_000177414.1 or WP_000744293.1 or SAG0131_RS119325

120. Ethanolamine-Phosphate Cytidylyltransferase, EC 2.7.7.14
   (2-Aminoethyl)phosphonate + CTP + H+ -> CMP-2-aminoethylphosphonate + Diphosphate  (cytosol)
   Genes: SAG0131_RS114850

121. Glycerophosphodiester Phosphodiesterase (Glycerophosphocholine), EC 3.1.4.2, 3.1.4.46
   sn-Glycero-3-phosphocholine + H2O -> Choline + Glycerol 3-phosphate + H+  (cytosol)
   Genes: SAG0131_RS112900 or WP_001878659.1

122. Choline dehydrogenase (NADP)
   Choline + NADP+ <-> betaine aldehyde + H+ + NADPH  (cytosol)
   Genes: SAG0131_RS113950 or SAG0131_RS113945 or QOR44_RS07990

123. Choline Kinase, EC 2.7.1.32
   ATP + Choline -> ADP + choline phosphate(1-) + H+  (cytosol)
   Genes: SAG0131_RS113105 or WP_000659719.1

124. Glycerophosphodiester phosphodiesterase (Glycerophosphoethanolamine), EC 3.1.4.46
   sn-Glycero-3-phosphoethanolamine + H2O -> Ethanolamine + Glycerol 3-phosphate + H+  (cytosol)
   Genes: SAG0131_RS112900 or WP_001878659.1

125. Glycerophosphodiester phosphodiesterase (Glycerophosphoglycerol), EC 3.1.4.46
   Glycerophosphoglycerol + H2O -> Glycerol 3-phosphate + Glycerol + H+  (cytosol)
   Genes: SAG0131_RS112900 or WP_001878659.1

126. anteisopentadecanoyl-Diacylglycerol kinase, EC 2.7.1.107
   1,2-Dianteisopentadecanoyl-sn-glycerol + ATP -> ADP + H+ + 1,2-dianteisopentadecanoyl-sn-glycerol 3-phosphate (12-methyl-tetradecanoyl, anteiso-C15)  (cytosol)
   Genes: SAG0131_RS119325 or WP_000833762.1 or WP_000744293.1 or WP_000177414.1

127. isohexadecanoyl-Diacylglycerol kinase, EC 2.7.1.107
   1,2-Diisohexadecanoyl-sn-glycerol + ATP -> ADP + H+ + 1,2-diisohexadecanoyl-sn-glycerol 3-phosphate (14-methyl-pentadecanoyl, iso-C16)  (cytosol)
   Genes: SAG0131_RS119325 or WP_000833762.1 or WP_000744293.1 or WP_000177414.1

128. isopentadecanoyl-Diacylglycerol kinase, EC 2.7.1.107
   1,2-Diisopentadecanoyl-sn-glycerol + ATP -> ADP + H+ + 1,2-diisopentadecanoyl-sn-glycerol 3-phosphate (13-methyl-tetradecanoyl, iso-C15)  (cytosol)
   Genes: WP_000177414.1 or WP_000744293.1 or WP_000833762.1 or SAG0131_RS119325

129. isotetradecanoyl-Diacylglycerol kinase, EC 2.7.1.107
   1,2-Diisotetradecanoyl-sn-glycerol + ATP -> ADP + H+ + 1,2-diisotetradecanoyl-sn-glycerol 3-phosphate (12-methyl-tridecanoyl, iso-C14)  (cytosol)
   Genes: SAG0131_RS119325 or WP_000833762.1 or WP_000177414.1 or WP_000744293.1

130. Lysolecithin 2,3-acylmutase
   2-Acyl-Sn-Glycero-3-Phosphocholine <-> lysophosphatidylcholine  (cytosol)
   Genes: SAG0131_RS114385 or glmM

131. CTP:N-methylethanolamine-phosphate cytidylyltransferase
   N-methylethanolaminium phosphate(1-) + CTP + H+ <-> CDP-N-methylethanolamine + Diphosphate  (cytosol)
   Genes: WP_001868335.1 or SAG0131_RS113575

132. Phosphoethanolamine Cytidyltransferase, EC 2.7.7.14
   CTP + O-phosphonatoethanaminium(1-) + H+ -> CDP-ethanolamine(1-) + Diphosphate  (cytosol)
   Genes: SAG0131_RS114850

133. Alkyl Acylglycerol Phosphoethanolamine Transferase
   1-alkyl 2-acylglycerol + CDP-ethanolamine(1-) + H+ -> 1-alkyl 2-acylglycerol 3-phosphoethanolamine + CMP + H2O  (cytosol)
   Genes: SAG0131_RS118115 or mraY

Genes: fabD, SAG0131_RS116580, SAG0131_RS115780, SAG0131_RS118115, mraY, QOR44_RS06790, SAG0131_RS113950, SAG0131_RS113945, QOR44_RS07990, SAG0131_RS113105, WP_000659719.1, SAG0131_RS111110, SAG0131_RS112070, SAG0131_RS119325, WP_000833762.1, WP_000177414.1, WP_000744293.1, WP_000664683.1, SAG0131_RS112200, SAG0131_RS114850, WP_001021317.1, SAG0131_RS114105, SAG0131_RS116985, SAG0131_RS116510, WP_000166104.1, glpO, SAG0131_RS118045, QOR44_RS09470, SAG0131_RS115165, SAG0131_RS114575, QOR44_RS01865, glpK, SAG0131_RS118040, SAG0131_RS112900, WP_001878659.1, SAG0131_RS114385, glmM, WP_001868335.1, SAG0131_RS113575, SAG0131_RS115095, SAG0131_RS119030, WP_000239224.1, SAG0131_RS113790

Subsystem: Glycerophospholipid metabolism